(R)-cysteate degradation in an organism or community that the file does not name
Subsystem of output (mishakula-group/BioEMMA_article), a genome-scale metabolic model of an organism or community that the file does not name. It holds 7 reactions and 3 genes.

1. L-Aspartate:2-oxoglutarate aminotransferase (rxn00260_c0), EC 2.6.1.1, 2.6.1.57, 2.6.1.27
   2-Oxoglutarate + L-Aspartate <=> L-Glutamate + Oxaloacetate  (cytosol)
   Genes: BJKHBEAE_00475 or BJKHBEAE_01739 or BJKHBEAE_03046

2. L-Phenylalanine:2-oxoglutarate aminotransferase (rxn00493_c0), EC 2.6.1.1, 2.6.1.57, 2.6.1.27
   2-Oxoglutarate + L-Phenylalanine <=> L-Glutamate + Phenylpyruvate  (cytosol)
   Genes: BJKHBEAE_00475 or BJKHBEAE_01739 or BJKHBEAE_03046

3. L-Tyrosine:2-oxoglutarate aminotransferase (rxn00527_c0), EC 2.6.1.1, 2.6.1.57, 2.6.1.27
   2-Oxoglutarate + L-Tyrosine <=> L-Glutamate + p-hydroxyphenylpyruvate  (cytosol)
   Genes: BJKHBEAE_00475 or BJKHBEAE_01739 or BJKHBEAE_03046

4. L-Cysteine:2-oxoglutarate aminotransferase (rxn00647_c0), EC 2.6.1.1, 2.6.1.57, 2.6.1.27
   2-Oxoglutarate + L-Cysteine <=> L-Glutamate + Mercaptopyruvate  (cytosol)
   Genes: BJKHBEAE_00475 or BJKHBEAE_01739 or BJKHBEAE_03046

5. L-Cysteate:2-oxoglutarate aminotransferase (rxn01757_c0), EC 2.6.1.1, 2.6.1.57, 2.6.1.27
   2-Oxoglutarate + L-Cysteate <=> L-Glutamate + 3-Sulfopyruvate  (cytosol)
   Genes: BJKHBEAE_00475 or BJKHBEAE_01739 or BJKHBEAE_03046

6. 3-Sulfino-L-alanine:2-oxoglutarate aminotransferase (rxn01906_c0), EC 2.6.1.1, 2.6.1.57, 2.6.1.27
   2-Oxoglutarate + 3-Sulfinoalanine <=> L-Glutamate + 3-Sulfinopyruvate  (cytosol)
   Genes: BJKHBEAE_00475 or BJKHBEAE_01739 or BJKHBEAE_03046

7. L-erythro-4-Hydroxyglutamate:2-oxoglutarate aminotransferase (rxn15507_c0), EC 2.6.1.1, 2.6.1.57, 2.6.1.27
   2-Oxoglutarate + (2S,4R)-2-amino-4-hydroxypentanedioate <=> L-Glutamate + (2R)-2-hydroxy-4-oxopentanedioate  (cytosol)
   Genes: BJKHBEAE_00475 or BJKHBEAE_01739 or BJKHBEAE_03046

Genes: BJKHBEAE_00475, BJKHBEAE_01739, BJKHBEAE_03046